One subsystem of Path2Models BMID000000141717, a genome-scale metabolic model of Flavobacterium branchiophilum (strain FL-15): 1 reaction and 4 genes.
The model assigns no subsystems; reactions are grouped by the KEGG pathway of their KEGG reaction, so a group may be only a fragment of its pathway. Arrows are two-way because the pipeline did not curate directions.

reaction | equation | compartment | EC | gene rule | PMID
(S)-3-hydroxyacyl-CoA:NAD+ oxidoreductase | H(+) + NADH(2-) + 3-oxoadipyl-CoA(5-) ⇌ 3-hydroxyadipyl-CoA + NAD(+) | intracellular | 1.1.1.157, 1.1.1.35 | FBFL15_1505 or FBFL15_1900 or MetaCyc_GHGD_1228_MONOMER or MetaCyc_GHGD_1900_MONOMER | -

Subsystem: Caprolactam degradation